Estrogen metabolism in Homo sapiens
Subsystem of Generic genome-scale metabolic model of Homo sapiens (QuantitativeBiology/ai-hackathon-humangem), a genome-scale metabolic model of Homo sapiens. It holds 66 reactions and 65 genes.

1. cytochrome P450 (testosterone) (MAR02029), EC 1.14.14.1
   2 H+ + O2 + testosterone => 19-hydroxytestosterone + H2O  (cytosol)
   Genes: CYP19A1
   Evidence: PMID 34095690

2. cytochrome P450 (19-hydroxytestosterone) (MAR02030), EC 1.14.14.1
   19-hydroxytestosterone + 2 H+ + O2 => 19-oxo-testosterone + 2 H2O  (cytosol)
   Genes: CYP19A1
   Evidence: PMID 34095690

3. cytochrome P450 (19-oxo-testosterone) (MAR02031), EC 1.14.14.1
   19-oxo-testosterone + NADPH + O2 => estradiol-17beta + formate + H2O + NADP+  (cytosol)
   Genes: CYP19A1
   Evidence: PMID 34095690
   MetaNetX MNXR135211

4. Estradiol-17beta:NADP+ 17-oxidoreductase (MAR02036), EC 1.1.1.62
   estrone + H+ + NADPH <=> estradiol-17beta + NADP+  (cytosol)
   Genes: HSD17B6 or HSD17B2 or HSD17B1 or HSD17B7 or HSD17B12 or HSD17B11 or HSD17B8
   Evidence: PMID 19027824
   Rhea 24616; KEGG R02353; MetaNetX MNXR191429

5. unspecific monooxygenase (estradiol-17beta) (MAR02042), EC 1.14.14.1
   estradiol-17beta + H+ + NADPH + O2 => 2-hydroxyestradiol-17beta + H2O + NADP+  (cytosol)
   Genes: CYP3A43 or CYP2D6 or CYP3A5 or CYP2C18 or CYP2E1 or CYP2J2 or CYP19A1 or CYP1B1 or CYP2C9 or CYP2C8 or CYP1A1 or CYP1A2 or CYP4B1 or CYP3A4 or CYP3A7 or CYP2C19 or CYP2S1 or CYP4F11 or CYP4Z1 or CYP4F12 or CYP2B6 or CYP2F1 or CYP2A13 or CYP2A7 or CYP2A6
   Evidence: PMID 9380738
   KEGG R03090; MetaNetX MNXR146286

6. catechol O-methyltransferase (2-hydroxy-3-methoxy-17beta-estradiol) (MAR02044), EC 2.1.1.6
   2-hydroxy-3-methoxy-17beta-estradiol + H+ + SAH <=> 2-hydroxyestradiol-17beta + SAM  (cytosol)
   Genes: COMT or LRRC51
   Evidence: PMID 9380738, 11559542, 9380738, 11559542, 11559542, 9380738, 9380738, 11559542
   MetaNetX MNXR188764

7. catechol O-methyltransferase (2-hydroxyestradiol-17beta) (MAR02045), EC 2.1.1.6
   2-hydroxyestradiol-17beta + SAM <=> 2-methoxyestradiol-17beta + H+ + SAH  (cytosol)
   Genes: COMT or LRRC51
   Evidence: PMID 11559542
   Rhea 53088; KEGG R04764; MetaNetX MNXR188782

8. peroxidase (17beta-estradiol-2,3-semiquinone) (MAR02099), EC 1.11.1.7, 1.11.1.8, 1.11.2.2
   17beta-estradiol-2,3-semiquinone + 2 H2O <=> 2-hydroxyestradiol-17beta + H+ + H2O2  (cytosol)
   Genes: MPO or TPO or PRDX6 or EPX or LPO

9. cytochrome P450 (estradiol-17beta) (MAR02046), EC 1.14.14.55
   estradiol-17beta + H+ + NADPH + O2 => 4-hydroxy-17beta-estradiol + H2O + NADP+  (cytosol)
   Genes: CYP3A4
   Evidence: PMID 1449532, 9380738, 9380738, 1449532, 1449532, 9380738, 9380738, 1449532
   MetaNetX MNXR102261

10. catechol O-methyltransferase (4-hydroxy-17beta-estradiol) (MAR02048), EC 2.1.1.6
   4-hydroxy-17beta-estradiol + SAM <=> 4-methoxy-17beta-estradiol + H+ + SAH  (cytosol)
   Genes: COMT or LRRC51
   Evidence: PMID 9380738, 11559542, 11559542, 11559542, 11559542, 9380738, 9380738, 9380738

11. peroxidase (17beta-estradiol-3,4-semiquinone) (MAR02088), EC 1.11.1.7, 1.11.1.8, 1.11.2.2
   17beta-estradiol-3,4-semiquinone + 2 H2O <=> 4-hydroxy-17beta-estradiol + H2O2  (cytosol)
   Genes: MPO or TPO or PRDX6 or EPX or LPO
   MetaNetX MNXR158472

12. 19-hydroxyandrostenedione,NADPH-hemoprotein reductase:oxygen 19-oxidoreductase (MAR02032), EC 1.14.14.1
   4-androstene-3,17-dione + 2 H+ + O2 => 19-hydroxyandrostenedione + H2O  (cytosol)
   Genes: CYP19A1
   Evidence: PMID 34095690
   Rhea 38203; KEGG R04759

13. cytochrome P450 (19-hydroxyandrostenedione) (MAR02033), EC 1.14.14.1
   19-hydroxyandrostenedione + 2 H+ + O2 => 19-oxoandrostenedione + 2 H2O  (cytosol)
   Genes: CYP19A1
   Evidence: PMID 34095690

14. cytochrome P450 (19-oxoandrostenedione) (MAR02034), EC 1.14.14.1
   19-oxoandrostenedione + NADPH + O2 => estrone + formate + H2O + NADP+  (cytosol)
   Genes: CYP19A1
   Evidence: PMID 34095690
   Rhea 38207; KEGG R02351; MetaNetX MNXR134312

15. 3'-Phosphoadenylylsulfate:estrone 3-sulfotransferase (MAR02037), EC 2.8.2.4
   estrone + PAPS => estrone 3-sulfate + H+ + PAP  (cytosol)
   Genes: SULT1E1 or SULT1A1 or SULT1A3
   Rhea 15973; KEGG R02350; MetaNetX MNXR190966

16. Estrone 3-sulfate sulfohydrolase (MAR02038), EC 3.1.6.1, 3.1.6.2
   estrone 3-sulfate + H2O => estrone + H+ + sulfate  (cytosol)
   Genes: STS
   Evidence: PMID 37951289
   Rhea 31056, 31055; KEGG R03980; MetaNetX MNXR104606

17. cytochrome P450 (estrone) (MAR02049), EC 1.14.14.55
   estrone + H+ + NADPH + O2 => 4-hydroxyestrone + H2O + NADP+  (cytosol)
   Genes: CYP3A4
   Evidence: PMID 9380738, 1449532, 9380738, 9380738, 9380738, 1449532, 1449532, 1449532
   MetaNetX MNXR103522

18. catechol O-methyltransferase (4-hydroxyestrone) (MAR02052), EC 2.1.1.6
   4-hydroxyestrone + SAM <=> 4-methoxyestrone + H+ + SAH  (cytosol)
   Genes: COMT or LRRC51
   Evidence: PMID 9380738, 11559542, 11559542, 11559542, 9380738, 11559542, 9380738, 9380738
   MetaNetX MNXR103526

19. peroxidase (4-hydroxyestrone) (MAR02076), EC 1.11.1.7, 1.11.1.8, 1.11.2.2
   4-hydroxyestrone + H+ + H2O2 <=> estrone-3,4-semiquinone + 2 H2O  (cytosol)
   Genes: MPO or TPO or PRDX6 or EPX or LPO

20. estrone-3,4-semiquinone to estrone-3,4-quinone conversion (MAR02079)
   estrone-3,4-semiquinone + O2 => estrone-3,4-quinone + H+ + O2-  (cytosol)
   Evidence: PMID 9380738, 9380738, 9380738
   MetaNetX MNXR103533

21. glutathione transferase (4-hydroxyestrone-2-S-glutathione) (MAR02083), EC 2.5.1.18
   4-hydroxyestrone-2-S-glutathione <=> estrone-3,4-quinone + GSH  (cytosol)
   Genes: MGST1 or GSTO2 or GSTP1 or MGST2 or GSTZ1 or GSTT2B or GSTM1 or GSTM5 or GSTM3 or MGST3 or GSTO1 or HPGDS or GSTM4 or GSTA4 or GSTA3 or GSTA5 or GSTK1 or GSTM2 or GSTA1 or GSTA2
   Evidence: PMID 9380738, 12119004, 12119004, 12119004, 9380738, 12119004, 9380738, 9380738
   MetaNetX MNXR103550

22. glutathione transferase (2-hydroxyestrone-1-S-glutathione) (MAR02068), EC 2.5.1.18
   2-hydroxyestrone-1-S-glutathione <=> estrone-2,3-quinone + GSH  (cytosol)
   Genes: MGST1 or GSTO2 or GSTP1 or MGST2 or GSTZ1 or GSTT2B or GSTM1 or GSTM5 or GSTM3 or MGST3 or GSTO1 or HPGDS or GSTM4 or GSTA4 or GSTA3 or GSTA5 or GSTK1 or GSTM2 or GSTA1 or GSTA2
   Evidence: PMID 9380738, 12119004, 12119004, 12119004, 12119004, 9380738, 9380738, 9380738
   MetaNetX MNXR103548

23. glutathione transferase (2-hydroxyestrone-4-S-glutathione) (MAR02072), EC 2.5.1.18
   2-hydroxyestrone-4-S-glutathione <=> estrone-2,3-quinone + GSH  (cytosol)
   Genes: MGST1 or GSTO2 or GSTP1 or MGST2 or GSTZ1 or GSTT2B or GSTM1 or GSTM5 or GSTM3 or MGST3 or GSTO1 or HPGDS or GSTM4 or GSTA4 or GSTA3 or GSTA5 or GSTK1 or GSTM2 or GSTA1 or GSTA2
   Evidence: PMID 9380738
   MetaNetX MNXR103651

24. glutathione transferase (17beta-estradiol-3,4-quinone) (MAR02095), EC 2.5.1.18
   17beta-estradiol-3,4-quinone + GSH <=> 4-hydroxy-17beta-estradiol-2-S-glutathione  (cytosol)
   Genes: MGST1 or GSTO2 or GSTP1 or MGST2 or GSTZ1 or GSTT2B or GSTM1 or GSTM5 or GSTM3 or MGST3 or GSTO1 or HPGDS or GSTM4 or GSTA4 or GSTA3 or GSTA5 or GSTK1 or GSTM2 or GSTA1 or GSTA2
   Evidence: PMID 12119004, 9380738, 9380738, 12119004, 9380738, 12119004, 9380738, 12119004
   MetaNetX MNXR103549

25. glutathione transferase (17beta-estradiol-2,3-quinone) (MAR02106), EC 2.5.1.18
   17beta-estradiol-2,3-quinone + GSH <=> 2-hydroxy-17beta-estradiol-4-S-glutathione  (cytosol)
   Genes: MGST1 or GSTO2 or GSTP1 or MGST2 or GSTZ1 or GSTT2B or GSTM1 or GSTM5 or GSTM3 or MGST3 or GSTO1 or HPGDS or GSTM4 or GSTA4 or GSTA3 or GSTA5 or GSTK1 or GSTM2 or GSTA1 or GSTA2
   Evidence: PMID 9705753
   MetaNetX MNXR103529

26. glutathione transferase (17beta-estradiol-2,3-quinone) (MAR02110), EC 2.5.1.18
   17beta-estradiol-2,3-quinone + GSH <=> 2-hydroxy-17beta-estradiol-1-S-glutathione  (cytosol)
   Genes: MGST1 or GSTO2 or GSTP1 or MGST2 or GSTZ1 or GSTT2B or GSTM1 or GSTM5 or GSTM3 or MGST3 or GSTO1 or HPGDS or GSTM4 or GSTA4 or GSTA3 or GSTA5 or GSTK1 or GSTM2 or GSTA1 or GSTA2
   Evidence: PMID 9380738
   MetaNetX MNXR103650

27. unspecific monooxygenase (estrone) (MAR02053), EC 1.14.14.1
   estrone + H+ + NADPH + O2 => 16alpha-hydroxyestrone + H2O + NADP+  (cytosol)
   Genes: CYP3A43 or CYP2D6 or CYP3A5 or CYP2E1 or CYP2J2 or CYP19A1 or CYP1B1 or CYP2C9 or CYP2C8 or CYP1A1 or CYP1A2 or CYP4B1 or CYP2U1 or CYP3A4 or CYP3A7 or CYP2C19 or CYP2S1 or CYP4F11 or CYP4F8 or CYP2B6 or CYP2F1 or CYP2A13 or CYP2A7 or CYP2A6
   Evidence: PMID 12038704, 10337002
   KEGG R02356; MetaNetX MNXR103638

28. cytochrome P450 (estrone) (MAR02055), EC 1.14.14.55
   estrone + H+ + NADPH + O2 => 2-hydroxyestrone + H2O + NADP+  (cytosol)
   Genes: CYP3A4
   Evidence: PMID 9380738, 1449532, 9380738, 1449532, 9380738, 1449532, 9380738, 1449532
   KEGG R02355; MetaNetX MNXR103523

29. S-adenosyl-L-methionine:2-Hydroxyestrone O-methyltransferase (MAR02058), EC 2.1.1.6
   2-hydroxyestrone + SAM <=> 2-methoxyestrone + H+ + SAH  (cytosol)
   Genes: COMT or LRRC51
   Evidence: PMID 11559542, 9380738, 11559542, 9380738, 9380738, 11559542, 11559542, 9380738
   Rhea 53100; KEGG R04762; MetaNetX MNXR188768

30. catechol O-methyltransferase (2-hydroxy-3-methoxyestrone) (MAR02060), EC 2.1.1.6
   2-hydroxy-3-methoxyestrone + H+ + SAH <=> 2-hydroxyestrone + SAM  (cytosol)
   Genes: COMT or LRRC51
   Evidence: PMID 9380738, 9380738, 11559542, 11559542, 9380738, 9380738, 11559542, 11559542
   MetaNetX MNXR103528

31. peroxidase (2-hydroxyestrone) (MAR02061), EC 1.11.1.7, 1.11.1.8, 1.11.2.2
   2-hydroxyestrone + H+ + H2O2 <=> estrone-2,3-semiquinone + 2 H2O  (cytosol)
   Genes: MPO or TPO or PRDX6 or EPX or LPO

32. estrone-2,3-semiquinone to estrone-2,3-quinone conversion (MAR02064)
   estrone-2,3-semiquinone + O2 => estrone-2,3-quinone + H+ + O2-  (cytosol)
   Evidence: PMID 9380738, 9380738, 9380738
   MetaNetX MNXR103532

33. unspecific monooxygenase (estradiol-17beta) (MAR02043), EC 1.14.14.1
   estradiol-17beta + H+ + NADPH + O2 => 2-hydroxyestradiol-17beta + H2O + NADP+  (endoplasmic reticulum)
   Genes: CYP3A43 or CYP2D6 or CYP3A5 or CYP2E1 or CYP19A1 or CYP1B1 or CYP2C9 or CYP2C8 or CYP1A1 or CYP1A2 or CYP4B1 or CYP2U1 or CYP3A4 or CYP3A7 or CYP2C19 or CYP2S1 or CYP4F11 or CYP4Z1 or CYP4F12 or CYP4F8 or CYP2B6 or CYP2F1 or CYP2A13 or CYP2A7 or CYP2A6
   Evidence: PMID 9380738
   KEGG R03090; MetaNetX MNXR146286

34. cytochrome P450 (estradiol-17beta) (MAR02047), EC 1.14.14.55
   estradiol-17beta + H+ + NADPH + O2 => 4-hydroxy-17beta-estradiol + H2O + NADP+  (endoplasmic reticulum)
   Genes: CYP3A4
   Evidence: PMID 1449532, 9380738, 9380738, 1449532, 1449532, 9380738, 9380738, 1449532
   MetaNetX MNXR102261

35. cytochrome P450 (estrone) (MAR02050), EC 1.14.14.55
   estrone + H+ + NADPH + O2 => 4-hydroxyestrone + H2O + NADP+  (lysosome)
   Genes: CYP3A4
   Evidence: PMID 9380738, 1449532, 9380738, 9380738, 9380738, 1449532, 1449532, 1449532
   MetaNetX MNXR103522

36. peroxidase (4-hydroxyestrone) (MAR02077), EC 1.11.1.7, 1.11.1.8, 1.11.2.2
   4-hydroxyestrone + H+ + H2O2 <=> estrone-3,4-semiquinone + 2 H2O  (lysosome)
   Genes: MPO or PRDX6 or EPX or LPO

37. cytochrome P450 (estrone) (MAR02051), EC 1.14.14.55
   estrone + H+ + NADPH + O2 => 4-hydroxyestrone + H2O + NADP+  (endoplasmic reticulum)
   Genes: CYP3A4
   Evidence: PMID 9380738, 1449532, 9380738, 9380738, 9380738, 1449532, 1449532, 1449532
   MetaNetX MNXR103522

38. peroxidase (4-hydroxyestrone) (MAR02078), EC 1.11.1.7, 1.11.1.8, 1.11.2.2
   4-hydroxyestrone + H+ + H2O2 <=> estrone-3,4-semiquinone + 2 H2O  (endoplasmic reticulum)
   Genes: MPO or TPO or PRDX6 or EPX or LPO

39. unspecific monooxygenase (estrone) (MAR02054), EC 1.14.14.1
   estrone + H+ + NADPH + O2 => 16alpha-hydroxyestrone + H2O + NADP+  (endoplasmic reticulum)
   Genes: CYP3A43 or CYP2D6 or CYP3A5 or CYP2C18 or CYP2E1 or CYP2J2 or CYP19A1 or CYP1B1 or CYP2C9 or CYP2C8 or CYP1A1 or CYP1A2 or CYP4B1 or CYP3A4 or CYP3A7 or CYP2C19 or CYP2S1 or CYP4F11 or CYP4Z1 or CYP2B6 or CYP2F1 or CYP2A13 or CYP2A7 or CYP2A6
   Evidence: PMID 12038704, 10337002
   KEGG R02356; MetaNetX MNXR103638

40. cytochrome P450 (estrone) (MAR02056), EC 1.14.14.55
   estrone + H+ + NADPH + O2 => 2-hydroxyestrone + H2O + NADP+  (lysosome)
   Genes: CYP3A4
   Evidence: PMID 9380738, 1449532, 9380738, 1449532, 9380738, 1449532, 9380738, 1449532
   KEGG R02355; MetaNetX MNXR103523

41. peroxidase (2-hydroxyestrone) (MAR02062), EC 1.11.1.7, 1.11.1.8, 1.11.2.2
   2-hydroxyestrone + H+ + H2O2 <=> estrone-2,3-semiquinone + 2 H2O  (lysosome)
   Genes: MPO or TPO or PRDX6 or EPX or LPO

42. cytochrome P450 (estrone) (MAR02057), EC 1.14.14.55
   estrone + H+ + NADPH + O2 => 2-hydroxyestrone + H2O + NADP+  (endoplasmic reticulum)
   Genes: CYP3A4
   Evidence: PMID 9380738, 1449532, 9380738, 1449532, 9380738, 1449532, 9380738, 1449532
   KEGG R02355; MetaNetX MNXR103523

43. S-adenosyl-L-methionine:2-Hydroxyestrone O-methyltransferase (MAR02059), EC 2.1.1.6
   2-hydroxyestrone + SAM <=> 2-methoxyestrone + H+ + SAH  (endoplasmic reticulum)
   Genes: COMT or LRRC51
   Evidence: PMID 11559542, 9380738, 11559542, 9380738, 9380738, 11559542, 11559542, 9380738
   Rhea 53100; KEGG R04762; MetaNetX MNXR188768

44. peroxidase (2-hydroxyestrone) (MAR02063), EC 1.11.1.7, 1.11.1.8, 1.11.2.2
   2-hydroxyestrone + H+ + H2O2 <=> estrone-2,3-semiquinone + 2 H2O  (endoplasmic reticulum)
   Genes: MPO or TPO or PRDX6 or EPX or LPO

45. glutathione transferase (2-hydroxyestrone-1-S-glutathione) (MAR02069), EC 2.5.1.18
   2-hydroxyestrone-1-S-glutathione <=> estrone-2,3-quinone + GSH  (mitochondria)
   Genes: MGST1 or GSTO2 or GSTP1 or MGST2 or GSTZ1 or GSTT2B or GSTM1 or GSTM5 or GSTM3 or MGST3 or GSTO1 or HPGDS or GSTM4 or GSTA4 or GSTA3 or GSTA5 or GSTK1 or GSTM2 or GSTA1 or GSTA2
   Evidence: PMID 9380738, 12119004, 12119004, 12119004, 12119004, 9380738, 9380738, 9380738
   MetaNetX MNXR103548

46. glutathione transferase (2-hydroxyestrone-4-S-glutathione) (MAR02073), EC 2.5.1.18
   2-hydroxyestrone-4-S-glutathione <=> estrone-2,3-quinone + GSH  (mitochondria)
   Genes: MGST1 or GSTO2 or GSTP1 or MGST2 or GSTZ1 or GSTT2B or GSTM1 or GSTM5 or GSTM3 or MGST3 or GSTO1 or HPGDS or GSTM4 or GSTA4 or GSTA3 or GSTA5 or GSTK1 or GSTM2 or GSTA1 or GSTA2
   Evidence: PMID 9380738
   MetaNetX MNXR103651

47. glutathione transferase (4-hydroxyestrone-2-S-glutathione) (MAR02084), EC 2.5.1.18
   4-hydroxyestrone-2-S-glutathione <=> estrone-3,4-quinone + GSH  (mitochondria)
   Genes: MGST1 or GSTO2 or GSTP1 or MGST2 or GSTZ1 or GSTT2B or GSTM1 or GSTM5 or GSTM3 or MGST3 or GSTO1 or HPGDS or GSTM4 or GSTA4 or GSTA3 or GSTA5 or GSTK1 or GSTM2 or GSTA1 or GSTA2
   Evidence: PMID 9380738, 12119004, 12119004, 12119004, 9380738, 12119004, 9380738, 9380738
   MetaNetX MNXR103550

48. glutathione transferase (17beta-estradiol-3,4-quinone) (MAR02096), EC 2.5.1.18
   17beta-estradiol-3,4-quinone + GSH <=> 4-hydroxy-17beta-estradiol-2-S-glutathione  (mitochondria)
   Genes: MGST1 or GSTO2 or GSTP1 or MGST2 or GSTZ1 or GSTT2B or GSTM1 or GSTM5 or GSTM3 or MGST3 or GSTO1 or HPGDS or GSTM4 or GSTA4 or GSTA3 or GSTA5 or GSTK1 or GSTM2 or GSTA1 or GSTA2
   Evidence: PMID 12119004, 9380738, 9380738, 12119004, 9380738, 12119004, 9380738, 12119004
   MetaNetX MNXR103549

49. glutathione transferase (17beta-estradiol-2,3-quinone) (MAR02107), EC 2.5.1.18
   17beta-estradiol-2,3-quinone + GSH <=> 2-hydroxy-17beta-estradiol-4-S-glutathione  (mitochondria)
   Genes: MGST1 or GSTO2 or GSTP1 or MGST2 or GSTZ1 or GSTT2B or GSTM1 or GSTM5 or GSTM3 or MGST3 or GSTO1 or HPGDS or GSTM4 or GSTA4 or GSTA3 or GSTA5 or GSTK1 or GSTM2 or GSTA1 or GSTA2
   Evidence: PMID 9705753
   MetaNetX MNXR103529

50. glutathione transferase (17beta-estradiol-2,3-quinone) (MAR02111), EC 2.5.1.18
   17beta-estradiol-2,3-quinone + GSH <=> 2-hydroxy-17beta-estradiol-1-S-glutathione  (mitochondria)
   Genes: MGST1 or GSTO2 or GSTP1 or MGST2 or GSTZ1 or GSTT2B or GSTM1 or GSTM5 or GSTM3 or MGST3 or GSTO1 or HPGDS or GSTM4 or GSTA4 or GSTA3 or GSTA5 or GSTK1 or GSTM2 or GSTA1 or GSTA2
   Evidence: PMID 9380738
   MetaNetX MNXR103650

51. glutathione transferase (2-hydroxyestrone-1-S-glutathione) (MAR02070), EC 2.5.1.18
   2-hydroxyestrone-1-S-glutathione <=> estrone-2,3-quinone + GSH  (endoplasmic reticulum)
   Genes: MGST1 or GSTO2 or GSTP1 or MGST2 or GSTZ1 or GSTT2B or GSTM1 or GSTM5 or GSTM3 or MGST3 or GSTO1 or HPGDS or GSTM4 or GSTA4 or GSTA3 or GSTA5 or GSTK1 or GSTM2 or GSTA1 or GSTA2
   Evidence: PMID 9380738, 12119004, 12119004, 12119004, 12119004, 9380738, 9380738, 9380738
   MetaNetX MNXR103548

52. glutathione transferase (2-hydroxyestrone-4-S-glutathione) (MAR02074), EC 2.5.1.18
   2-hydroxyestrone-4-S-glutathione <=> estrone-2,3-quinone + GSH  (endoplasmic reticulum)
   Genes: MGST1 or GSTO2 or GSTP1 or MGST2 or GSTZ1 or GSTT2B or GSTM1 or GSTM5 or GSTM3 or MGST3 or GSTO1 or HPGDS or GSTM4 or GSTA4 or GSTA3 or GSTA5 or GSTK1 or GSTM2 or GSTA1 or GSTA2
   Evidence: PMID 9380738
   MetaNetX MNXR103651

53. glutathione transferase (4-hydroxyestrone-2-S-glutathione) (MAR02085), EC 2.5.1.18
   4-hydroxyestrone-2-S-glutathione <=> estrone-3,4-quinone + GSH  (endoplasmic reticulum)
   Genes: MGST1 or GSTO2 or GSTP1 or MGST2 or GSTZ1 or GSTT2B or GSTM1 or GSTM5 or GSTM3 or MGST3 or GSTO1 or HPGDS or GSTM4 or GSTA4 or GSTA3 or GSTA5 or GSTK1 or GSTM2 or GSTA1 or GSTA2
   Evidence: PMID 9380738, 12119004, 12119004, 12119004, 9380738, 12119004, 9380738, 9380738
   MetaNetX MNXR103550

54. glutathione transferase (17beta-estradiol-3,4-quinone) (MAR02097), EC 2.5.1.18
   17beta-estradiol-3,4-quinone + GSH <=> 4-hydroxy-17beta-estradiol-2-S-glutathione  (endoplasmic reticulum)
   Genes: MGST1 or GSTO2 or GSTP1 or MGST2 or GSTZ1 or GSTT2B or GSTM1 or GSTM5 or GSTM3 or MGST3 or GSTO1 or HPGDS or GSTM4 or GSTA4 or GSTA3 or GSTA5 or GSTK1 or GSTM2 or GSTA1 or GSTA2
   Evidence: PMID 12119004, 9380738, 9380738, 12119004, 9380738, 12119004, 9380738, 12119004
   MetaNetX MNXR103549

55. glutathione transferase (17beta-estradiol-2,3-quinone) (MAR02108), EC 2.5.1.18
   17beta-estradiol-2,3-quinone + GSH <=> 2-hydroxy-17beta-estradiol-4-S-glutathione  (endoplasmic reticulum)
   Genes: MGST1 or GSTO2 or GSTP1 or MGST2 or GSTZ1 or GSTT2B or GSTM1 or GSTM5 or GSTM3 or MGST3 or GSTO1 or HPGDS or GSTM4 or GSTA4 or GSTA3 or GSTA5 or GSTK1 or GSTM2 or GSTA1 or GSTA2
   Evidence: PMID 9705753
   MetaNetX MNXR103529

56. glutathione transferase (17beta-estradiol-2,3-quinone) (MAR02112), EC 2.5.1.18
   17beta-estradiol-2,3-quinone + GSH <=> 2-hydroxy-17beta-estradiol-1-S-glutathione  (endoplasmic reticulum)
   Genes: MGST1 or GSTO2 or GSTP1 or MGST2 or GSTZ1 or GSTT2B or GSTM1 or GSTM5 or GSTM3 or MGST3 or GSTO1 or HPGDS or GSTM4 or GSTA4 or GSTA3 or GSTA5 or GSTK1 or GSTM2 or GSTA1 or GSTA2
   Evidence: PMID 9380738
   MetaNetX MNXR103650

57. glutathione transferase (2-hydroxyestrone-1-S-glutathione) (MAR02071), EC 2.5.1.18
   2-hydroxyestrone-1-S-glutathione <=> estrone-2,3-quinone + GSH  (peroxisome)
   Genes: MGST1 or GSTO2 or GSTP1 or MGST2 or GSTZ1 or GSTT2B or GSTM1 or GSTM5 or GSTM3 or MGST3 or GSTO1 or HPGDS or GSTM4 or GSTA4 or GSTA3 or GSTA5 or GSTK1 or GSTM2 or GSTA1 or GSTA2
   Evidence: PMID 9380738, 12119004, 12119004, 12119004, 12119004, 9380738, 9380738, 9380738
   MetaNetX MNXR103548

58. glutathione transferase (2-hydroxyestrone-4-S-glutathione) (MAR02075), EC 2.5.1.18
   2-hydroxyestrone-4-S-glutathione <=> estrone-2,3-quinone + GSH  (peroxisome)
   Genes: MGST1 or GSTO2 or GSTP1 or MGST2 or GSTZ1 or GSTT2B or GSTM1 or GSTM5 or GSTM3 or MGST3 or GSTO1 or HPGDS or GSTM4 or GSTA4 or GSTA3 or GSTA5 or GSTK1 or GSTM2 or GSTA1 or GSTA2
   Evidence: PMID 9380738
   MetaNetX MNXR103651

59. glutathione transferase (4-hydroxyestrone-2-S-glutathione) (MAR02086), EC 2.5.1.18
   4-hydroxyestrone-2-S-glutathione <=> estrone-3,4-quinone + GSH  (peroxisome)
   Genes: MGST1 or GSTO2 or GSTP1 or MGST2 or GSTZ1 or GSTT2B or GSTM1 or GSTM5 or GSTM3 or MGST3 or GSTO1 or HPGDS or GSTM4 or GSTA4 or GSTA3 or GSTA5 or GSTK1 or GSTM2 or GSTA1 or GSTA2
   Evidence: PMID 9380738, 12119004, 12119004, 12119004, 9380738, 12119004, 9380738, 9380738
   MetaNetX MNXR103550

60. glutathione transferase (17beta-estradiol-3,4-quinone) (MAR02098), EC 2.5.1.18
   17beta-estradiol-3,4-quinone + GSH <=> 4-hydroxy-17beta-estradiol-2-S-glutathione  (peroxisome)
   Genes: MGST1 or GSTO2 or GSTP1 or MGST2 or GSTZ1 or GSTT2B or GSTM1 or GSTM5 or GSTM3 or MGST3 or GSTO1 or HPGDS or GSTM4 or GSTA4 or GSTA3 or GSTA5 or GSTK1 or GSTM2 or GSTA1 or GSTA2
   Evidence: PMID 12119004, 9380738, 9380738, 12119004, 9380738, 12119004, 9380738, 12119004
   MetaNetX MNXR103549

61. glutathione transferase (17beta-estradiol-2,3-quinone) (MAR02109), EC 2.5.1.18
   17beta-estradiol-2,3-quinone + GSH <=> 2-hydroxy-17beta-estradiol-4-S-glutathione  (peroxisome)
   Genes: MGST1 or GSTO2 or GSTP1 or MGST2 or GSTZ1 or GSTT2B or GSTM1 or GSTM5 or GSTM3 or MGST3 or GSTO1 or HPGDS or GSTM4 or GSTA4 or GSTA3 or GSTA5 or GSTK1 or GSTM2 or GSTA1 or GSTA2
   Evidence: PMID 9705753
   MetaNetX MNXR103529

62. glutathione transferase (17beta-estradiol-2,3-quinone) (MAR02113), EC 2.5.1.18
   17beta-estradiol-2,3-quinone + GSH <=> 2-hydroxy-17beta-estradiol-1-S-glutathione  (peroxisome)
   Genes: MGST1 or GSTO2 or GSTP1 or MGST2 or GSTZ1 or GSTT2B or GSTM1 or GSTM5 or GSTM3 or MGST3 or GSTO1 or HPGDS or GSTM4 or GSTA4 or GSTA3 or GSTA5 or GSTK1 or GSTM2 or GSTA1 or GSTA2
   Evidence: PMID 9380738
   MetaNetX MNXR103650

63. peroxidase (17beta-estradiol-3,4-semiquinone) (MAR02089), EC 1.11.1.7, 1.11.1.8, 1.11.2.2
   17beta-estradiol-3,4-semiquinone + 2 H2O <=> 4-hydroxy-17beta-estradiol + H2O2  (lysosome)
   Genes: MPO or PRDX6 or EPX or LPO
   MetaNetX MNXR158472

64. 17beta-estradiol-3,4-semiquinone to 17beta-estradiol-3,4-quinone conversion (MAR02091)
   17beta-estradiol-3,4-semiquinone + O2 => 17beta-estradiol-3,4-quinone + O2-  (cytosol)
   Evidence: PMID 9380738, 9380738, 9380738
   MetaNetX MNXR103535

65. peroxidase (17beta-estradiol-2,3-semiquinone) (MAR02100), EC 1.11.1.7, 1.11.1.8, 1.11.2.2
   17beta-estradiol-2,3-semiquinone + 2 H2O <=> 2-hydroxyestradiol-17beta + H+ + H2O2  (lysosome)
   Genes: MPO or TPO or PRDX6 or EPX or LPO

66. 17beta-estradiol-2,3-semiquinone to 17beta-estradiol-2,3-quinone conversion (MAR02102)
   17beta-estradiol-2,3-semiquinone + O2 => 17beta-estradiol-2,3-quinone + H+ + O2-  (cytosol)
   Evidence: PMID 9380738, 9380738, 9380738
   MetaNetX MNXR103534

Genes: CYP19A1, HSD17B6, HSD17B2, HSD17B1, HSD17B7, HSD17B12, HSD17B11, HSD17B8, SULT1E1, SULT1A1, SULT1A3, STS, CYP3A43, CYP2D6, CYP3A5, CYP2C18, CYP2E1, CYP2J2, CYP1B1, CYP2C9, CYP2C8, CYP1A1, CYP1A2, CYP4B1, CYP3A4, CYP3A7, CYP2C19, CYP2S1, CYP4F11, CYP4Z1, CYP4F12, CYP2B6, CYP2F1, CYP2A13, CYP2A7, CYP2A6, CYP2U1, CYP4F8, COMT, LRRC51, MPO, TPO, PRDX6, EPX, LPO, MGST1, GSTO2, GSTP1, MGST2, GSTZ1, GSTT2B, GSTM1, GSTM5, GSTM3, MGST3, GSTO1, HPGDS, GSTM4, GSTA4, GSTA3, GSTA5, GSTK1, GSTM2, GSTA1, GSTA2